CoA synthesis in Eubacterium rectale DSM 17629
Subsystem of AGORA2 Eubacterium rectale DSM 17629, a genome-scale metabolic model of Eubacterium rectale DSM 17629, version 2.01. It holds 11 reactions and 8 genes.

1. acyl-carrier protein synthase (ACPS1), EC 2.7.8.7
   apoprotein + CoA => acyl carrier protein + H+ + adenosine 3,5-bismonophosphate(4-)  (cytosol)

2. 3-methyl-2-oxobutanoate hydroxymethyltransferase (MOHMT), EC 2.1.2.11
   3-methyl-2-oxobutanoate + H2O + 5,10-Methylenetetrahydrofolate => 2-Dehydropantoate + 5,6,7,8-Tetrahydrofolate  (cytosol)
   Genes: 657318.4.2482.peg

3. 2 dehydropantoate 2 reductase (DPRr), EC 1.1.1.169
   2-Dehydropantoate + H+ + NADPH <=> NADP+ + (R)-Pantoate  (cytosol)
   Genes: EUR_16580

4. pantothenate synthase (PANTS), EC 6.3.2.1
   beta-alanine + ATP + (R)-Pantoate => AMP + H+ + (R)-Pantothenate + Diphosphate  (cytosol)
   Genes: 657318.4.2483.peg

5. Pantothenate Kinase (PNTK), EC 2.7.1.33
   ATP + (R)-Pantothenate => D-4-Phosphopantothenate + ADP + H+  (cytosol)
   Genes: 657318.4.2735_9.peg

6. Phosphopantothenate-Cysteine Ligase (PPNCL3), EC 6.3.2.-, 6.3.2.5
   D-4-Phosphopantothenate + ATP + L-cysteine => N-((R)-4-Phosphopantothenoyl)-L-cysteine + AMP + H+ + Diphosphate  (cytosol)
   Genes: EUR_03600

7. Phosphopantothenoylcysteine Decarboxylase (PPCDC), EC 4.1.1.36
   N-((R)-4-Phosphopantothenoyl)-L-cysteine + H+ => CO2 + Pantetheine 4-phosphate  (cytosol)
   Genes: 657318.4.101.peg

8. Phosphopantetheine Adenylyltransferase (Ec 2.7.7.3) (PTPAT)
   ATP + H+ + Pantetheine 4-phosphate => Dephospho-CoA + Diphosphate  (cytosol)
   Genes: 657318.4.1036_15.peg

9. Dephospho Coenzyme A Kinase (DPCOAK), EC 2.7.1.24
   ATP + Dephospho-CoA => ADP + CoA + H+  (cytosol)
   Genes: 657318.4.1729_12.peg

10. ATP:Pantothenate 4-Phosphotransferase (r0578), EC 2.7.1.33
   ATP + pantetheine <=> ADP + H+ + Pantetheine 4-phosphate  (cytosol)
   Genes: 657318.4.2735_9.peg

11. (R)-4-Phosphopantothenate:L-Cysteine Ligase Ec:6.3.2.5 (r0671)
   D-4-Phosphopantothenate + CTP + L-cysteine => N-((R)-4-Phosphopantothenoyl)-L-cysteine + CMP + H+ + Diphosphate  (cytosol)
   Genes: 657318.4.101.peg

Genes: 657318.4.1729_12.peg, EUR_16580, 657318.4.2482.peg, 657318.4.2483.peg, 657318.4.2735_9.peg, 657318.4.101.peg, EUR_03600, 657318.4.1036_15.peg